Pathway: Nitrogen cycle - Staphylococcus simulans
KEGG pathway ssif01310
Organism: Staphylococcus simulans (Prokaryotes > Bacteria > Bacilli > Staphylococcus)
Genes are placed on KEGG's reference pathway by orthology. The organism may not use every step.
Class: Pathway map

[Assimilatory nitrate reduction, nitrate => ammonia (module M00531, partly present)]
Step 1: Nitrate => Nitrite. Nitrite + Acceptor + H2O <=> Nitrate + Reduced acceptor (R00798, EC 1.7.99.-). Catalysed by nitrate reductase / nitrite oxidoreductase, beta subunit: narH (AL483_00355); nitrate reductase gamma subunit: narI (AL483_00365).
Step 2: Nitrite => Ammonia. Ammonia + 3 NAD+ + 2 H2O <=> Nitrite + 3 NADH + 3 H+ (R00787, EC 1.7.1.4). Catalysed by nitrite reductase [NAD(P)H] small subunit: nirD (AL483_00340); nitrite reductase [NAD(P)H] large subunit: AL483_00335. Alternatively: Ammonia + 3 NADP+ + 2 H2O <=> Nitrite + 3 NADPH + 3 H+ (R00789, EC 1.7.1.4). Catalysed by nitrite reductase [NAD(P)H] small subunit: nirD; nitrite reductase [NAD(P)H] large subunit: AL483_00335.

[Further reactions]
  Nitric oxide => Nitrous oxide. 2 Nitric oxide + 2 Ferrocytochrome c + 2 H+ <=> Nitrous oxide + 2 Ferricytochrome c + H2O (R00294, EC 1.7.2.5). Catalysed by nitric oxide reductase subunit B: AL483_08065.
  Nitrate => Nitrite. Nitrate + Hydroquinone <=> Nitrite + Quinone + H2O (R09497, EC 1.7.5.1). Catalysed by nitrate reductase / nitrite oxidoreductase, beta subunit: narH; nitrate reductase gamma subunit: narI.
